Biosynthesis of secondary metabolites - Fructilactobacillus vespulae
KEGG pathway fvs01110
Organism: Fructilactobacillus vespulae (Prokaryotes > Bacteria > Bacilli > Fructilactobacillus)
The steps and any description are KEGG's general ones. This genome's genes are matched to them by orthology.
Only part of this genome's gene assignments is listed here.
Class: Pathway map

Leucine biosynthesis, 2-oxoisovalerate => 2-oxoisocaproate (module M00432, complete in this genome)
1. 3-Methyl-2-oxobutanoic acid + Acetyl-CoA <=> alpha-Isopropylmalate. Reaction R01213.
2. alpha-Isopropylmalate <=> (2R,3S)-3-Isopropylmalate. alpha-Isopropylmalate <=> 2-Isopropylmaleate + H2O (R03968, EC 4.2.1.33). Catalysed by 3-isopropylmalate/(R)-2-methylmalate dehydratase large subunit: leuC (R4B61_01590); 3-isopropylmalate/(R)-2-methylmalate dehydratase small subunit: leuD (R4B61_01595). Then: (2R,3S)-3-Isopropylmalate <=> 2-Isopropylmaleate + H2O (R04001, EC 4.2.1.33). Catalysed by 3-isopropylmalate/(R)-2-methylmalate dehydratase large subunit: leuC; 3-isopropylmalate/(R)-2-methylmalate dehydratase small subunit: leuD.
3. (2R,3S)-3-Isopropylmalate => 4-Methyl-2-oxopentanoate. (2R,3S)-3-Isopropylmalate + NAD+ <=> (2S)-2-Isopropyl-3-oxosuccinate + NADH + H+ (R04426, EC 1.1.1.85). Catalysed by 3-isopropylmalate dehydrogenase: leuB (R4B61_01585). Then: 4-Methyl-2-oxopentanoate + CO2 <=> (2S)-2-Isopropyl-3-oxosuccinate (R01652). Non-enzymatic.

Lysine biosynthesis, DAP aminotransferase pathway, aspartate => lysine (module M00527, partly present)
1. L-Aspartate <=> 4-Phospho-L-aspartate. Reaction R00480.
2. 4-Phospho-L-aspartate <=> L-Aspartate 4-semialdehyde. L-Aspartate 4-semialdehyde + Orthophosphate + NADP+ <=> 4-Phospho-L-aspartate + NADPH + H+ (R02291, EC 1.2.1.11). Catalysed by aspartate-semialdehyde dehydrogenase: R4B61_01985.
3. L-Aspartate 4-semialdehyde <=> (2S,4S)-4-Hydroxy-2,3,4,5-tetrahydrodipicolinate. L-Aspartate 4-semialdehyde + Pyruvate <=> (2S,4S)-4-Hydroxy-2,3,4,5-tetrahydrodipicolinate + H2O (R10147, EC 4.3.3.7). Catalysed by 4-hydroxy-tetrahydrodipicolinate synthase: dapA (R4B61_01995).
4. (2S,4S)-4-Hydroxy-2,3,4,5-tetrahydrodipicolinate <=> 2,3,4,5-Tetrahydrodipicolinate. 2,3,4,5-Tetrahydrodipicolinate + NAD+ + H2O <=> (2S,4S)-4-Hydroxy-2,3,4,5-tetrahydrodipicolinate + NADH + H+ (R04198, EC 1.17.1.8). Catalysed by 4-hydroxy-tetrahydrodipicolinate reductase: dapB (R4B61_01990). Alternatively: 2,3,4,5-Tetrahydrodipicolinate + NADP+ + H2O <=> (2S,4S)-4-Hydroxy-2,3,4,5-tetrahydrodipicolinate + NADPH + H+ (R04199, EC 1.17.1.8). Catalysed by 4-hydroxy-tetrahydrodipicolinate reductase: dapB.
5. 2,3,4,5-Tetrahydrodipicolinate <=> LL-2,6-Diaminoheptanedioate. Reaction R07613.
6. LL-2,6-Diaminoheptanedioate <=> meso-2,6-Diaminoheptanedioate (R02735, EC 5.1.1.7). Catalysed by diaminopimelate epimerase: dapF (R4B61_02020).
7. meso-2,6-Diaminoheptanedioate <=> L-Lysine. meso-2,6-Diaminoheptanedioate <=> L-Lysine + CO2 (R00451, EC 4.1.1.20). Catalysed by diaminopimelate decarboxylase: lysA (R4B61_02010).

Threonine biosynthesis, aspartate => homoserine => threonine (module M00018, partly present)
1. L-Aspartate <=> 4-Phospho-L-aspartate. Reaction R00480.
2. 4-Phospho-L-aspartate <=> L-Aspartate 4-semialdehyde. Reaction R02291 (R4B61_01985), as in step 2 of module M00527.
3. L-Aspartate 4-semialdehyde <=> L-Homoserine. Reaction R01773 or R01775.
4. L-Homoserine <=> O-Phospho-L-homoserine. ATP + L-Homoserine <=> ADP + O-Phospho-L-homoserine (R01771, EC 2.7.1.39). Catalysed by homoserine kinase: thrB (R4B61_04015).
5. O-Phospho-L-homoserine <=> L-Threonine. O-Phospho-L-homoserine + H2O <=> L-Threonine + Orthophosphate (R01466, EC 4.2.3.1). Catalysed by threonine synthase: thrC (R4B61_04010).

Ornithine-ammonia cycle (module M00978, partly present)
1. Ammonia <=> L-Glutamine. ATP + L-Glutamate + Ammonia <=> ADP + Orthophosphate + L-Glutamine (R00253, EC 6.3.1.2). Catalysed by glutamine synthetase: glnA (R4B61_07440).
2. L-Glutamine <=> Carbamoyl phosphate. Reaction R00575.
3. Carbamoyl phosphate <=> L-Citrulline. Carbamoyl phosphate + L-Ornithine <=> Orthophosphate + L-Citrulline (R01398, EC 2.1.3.3). Catalysed by ornithine carbamoyltransferase: argF (R4B61_01310).
4. L-Citrulline <=> N-(L-Arginino)succinate. Reaction R01954.
5. N-(L-Arginino)succinate <=> L-Arginine. N-(L-Arginino)succinate <=> Fumarate + L-Arginine (R01086, EC 4.3.2.1). Catalysed by argininosuccinate lyase: argH (R4B61_04125).
6. L-Arginine <=> CO2 + Ammonia. Reaction R13308.

Further reactions
  15-cis-Phytoene <=> all-trans-Phytofluene. 15-cis-Phytoene + Acceptor <=> all-trans-Phytofluene + Reduced acceptor (R09692, EC 1.3.99.28, 1.3.99.29, 1.3.99.31). Catalysed by phytoene desaturase: crtI (R4B61_01785).
  all-trans-Phytofluene <=> all-trans-zeta-Carotene. all-trans-Phytofluene + Acceptor <=> all-trans-zeta-Carotene + Reduced acceptor (R04787, EC 1.3.99.28, 1.3.99.29, 1.3.99.31). Catalysed by phytoene desaturase: crtI.
  all-trans-zeta-Carotene <=> all-trans-Neurosporene. all-trans-zeta-Carotene + Reduced acceptor + Oxygen <=> all-trans-Neurosporene + 2 H2O + Acceptor (R04798, EC 1.3.99.26, 1.3.99.28, 1.3.99.31). Catalysed by phytoene desaturase: crtI.
  all-trans-Neurosporene <=> Lycopene. all-trans-Neurosporene + Reduced acceptor + Oxygen <=> Lycopene + Acceptor + 2 H2O (R04800, EC 1.3.99.26, 1.3.99.31). Catalysed by phytoene desaturase: crtI.
  (R)-Mevalonate <=> (R)-5-Phosphomevalonate. ATP + (R)-Mevalonate <=> ADP + (R)-5-Phosphomevalonate (R02245, EC 2.7.1.36). Catalysed by mevalonate kinase: mvk (R4B61_05620).
  Isopentenyl diphosphate <=> Dimethylallyl diphosphate (R01123, EC 5.3.3.2). Catalysed by isopentenyl-diphosphate Delta-isomerase: fni (R4B61_05605).
  Glycine <=> L-Serine. 5,10-Methylenetetrahydrofolate + Glycine + H2O <=> Tetrahydrofolate + L-Serine (R00945, EC 2.1.2.1). Catalysed by glycine hydroxymethyltransferase: glyA (R4B61_03445), glyA (R4B61_06410).
  Anthraniloyl-CoA <=> 2-Methylquinolin-4-ol. Anthraniloyl-CoA + 2 Malonyl-CoA <=> 2-Methylquinolin-4-ol + 3 CO2 + 3 CoA (R12049, EC 2.3.1.-). Catalysed by acyl carrier protein: R4B61_03105.
  Indoleglycerol phosphate <=> Indole. Indoleglycerol phosphate <=> Indole + D-Glyceraldehyde 3-phosphate (R02340, EC 4.2.1.20). Catalysed by tryptophan synthase alpha chain: trpA (R4B61_06700).
  L-Methionine <=> S-Adenosyl-L-methionine. Orthophosphate + Diphosphate + S-Adenosyl-L-methionine <=> ATP + L-Methionine + H2O (R00177, EC 2.5.1.6). Catalysed by S-adenosylmethionine synthetase: metK (R4B61_06320).
  Shikimate 3-phosphate <=> 5-O-(1-Carboxyvinyl)-3-phosphoshikimate. Phosphoenolpyruvate + Shikimate 3-phosphate <=> Orthophosphate + 5-O-(1-Carboxyvinyl)-3-phosphoshikimate (R03460, EC 2.5.1.19). Catalysed by 3-phosphoshikimate 1-carboxyvinyltransferase: aroA (R4B61_06760).
  5-O-(1-Carboxyvinyl)-3-phosphoshikimate <=> Chorismate. 5-O-(1-Carboxyvinyl)-3-phosphoshikimate <=> Chorismate + Orthophosphate (R01714, EC 4.2.3.5). Catalysed by chorismate synthase: aroC (R4B61_06770).
  (R)-5-Diphosphomevalonate <=> Isopentenyl diphosphate. ATP + (R)-5-Diphosphomevalonate <=> ADP + Orthophosphate + Isopentenyl diphosphate + CO2 (R01121, EC 4.1.1.33). Catalysed by diphosphomevalonate decarboxylase: mvaD (R4B61_05615).
  Indoleglycerol phosphate <=> L-Tryptophan. L-Serine + Indoleglycerol phosphate <=> L-Tryptophan + D-Glyceraldehyde 3-phosphate + H2O (R02722, EC 4.2.1.20). Catalysed by tryptophan synthase alpha chain: trpA.
  Chorismate <=> Prephenate (R01715, EC 5.4.99.5). Catalysed by chorismate mutase: R4B61_06775.
  L-Glutamate + L-Cysteine => gamma-L-Glutamyl-L-cysteine. ATP + L-Glutamate + L-Cysteine <=> ADP + Orthophosphate + gamma-L-Glutamyl-L-cysteine (R00894, EC 6.3.2.2). Catalysed by glutamate---cysteine ligase: R4B61_03990.
  Malonyl-CoA <=> Dodecanoyl-[acyl-carrier protein]. Malonyl-CoA + Acetyl-CoA <=> Dodecanoyl-[acyl-carrier protein] (R11671). Catalysed by enoyl-[acyl-carrier protein] reductase I: fabI (R4B61_03195).
  Pyruvate <=> Phosphoenolpyruvate. ATP + Pyruvate <=> ADP + Phosphoenolpyruvate (R00200, EC 2.7.1.40). Catalysed by pyruvate kinase: pyk (R4B61_05945).
  Dimethylallyl diphosphate <=> tRNA containing 6-isopentenyladenosine. Dimethylallyl diphosphate + tRNA adenine <=> Diphosphate + tRNA containing 6-isopentenyladenosine (R01122, EC 2.5.1.75). Catalysed by tRNA dimethylallyltransferase: miaA (R4B61_05400).
  (S)-2-Acetolactate <=> (R)-Acetoin. (S)-2-Acetolactate <=> (R)-Acetoin + CO2 (R02948, EC 4.1.1.5). Catalysed by acetolactate decarboxylase: budA (R4B61_07515).
  Diacetyl <=> (S)-Acetoin. Diacetyl + NADH + H+ <=> (S)-Acetoin + NAD+ (R09078, EC 1.1.1.304). Catalysed by meso-butanediol dehydrogenase / (S,S)-butanediol dehydrogenase / diacetyl reductase: R4B61_06645.
  L-Cystathionine <=> L-Homocysteine. L-Cystathionine + H2O <=> L-Homocysteine + Ammonia + Pyruvate (R01286, EC 4.4.1.13). Catalysed by cysteine-S-conjugate beta-lyase: R4B61_02990.
  2-(2'-Methylthio)ethylmalic acid <=> 3-(2'-Methylthio)ethylmalic acid (R08620, EC 4.2.1.170). Catalysed by 3-isopropylmalate/(R)-2-methylmalate dehydratase large subunit: leuC.
  L-Homocysteine <=> L-Methionine. 5-Methyltetrahydropteroyltri-L-glutamate + L-Homocysteine <=> Tetrahydropteroyltri-L-glutamate + L-Methionine (R04405, EC 2.1.1.14). Catalysed by 5-methyltetrahydropteroyltriglutamate--homocysteine methyltransferase: metE (R4B61_02980).
  L-Homocysteine <=> L-Methionine. S-Methyl-L-methionine + L-Homocysteine <=> 2 L-Methionine (R11063, EC 2.1.1.10). Catalysed by homocysteine S-methyltransferase: mmuM (R4B61_07275).
  2-Phospho-D-glycerate <=> Phosphoenolpyruvate. 2-Phospho-D-glycerate <=> Phosphoenolpyruvate + H2O (R00658, EC 4.2.1.11). Catalysed by enolase 1/2/3: eno (R4B61_06890).
  Ammonia <=> L-Glutamine. L-Glutamine + H2O <=> L-Glutamate + Ammonia (R00256, EC 3.5.1.2). Catalysed by phosphoribosylformylglycinamidine synthase subunit PurQ / glutaminase: purQ (R4B61_07245).
  ATP + Glycerol <=> ADP + sn-Glycerol 3-phosphate (R00847, EC 2.7.1.30). Catalysed by glycerol kinase: glpK (R4B61_00980), glpK (R4B61_05600).
  Phosphatidate <=> CDP-diacylglycerol. CTP + Phosphatidate <=> Diphosphate + CDP-diacylglycerol (R01799, EC 2.7.7.41). Catalysed by phosphatidate cytidylyltransferase: R4B61_06200.
  ADP <=> ATP. ATP + NDP <=> ADP + Nucleoside triphosphate (R00331, EC 2.7.4.6). Catalysed by nucleoside-diphosphate kinase: ndk (R4B61_04665).
  sn-Glycerol 3-phosphate <=> 1-Acyl-sn-glycerol 3-phosphate. Acyl phosphate + sn-Glycerol 3-phosphate <=> 1-Acyl-sn-glycerol 3-phosphate + Orthophosphate (R12241, EC 2.3.1.275). Catalysed by acyl phosphate:glycerol-3-phosphate acyltransferase: plsY (R4B61_05805).
  D-Ribulose 5-phosphate <=> D-Xylulose 5-phosphate (R01529, EC 5.1.3.1). Catalysed by ribulose-phosphate 3-epimerase: rpe (R4B61_05510).
  D-Glyceraldehyde 3-phosphate <=> Glycerone phosphate (R01015, EC 5.3.1.1). Catalysed by triosephosphate isomerase (TIM): tpiA (R4B61_06895).
  D-Glyceraldehyde 3-phosphate <=> 3-Phospho-D-glyceroyl phosphate. D-Glyceraldehyde 3-phosphate + Orthophosphate + NAD+ <=> 3-Phospho-D-glyceroyl phosphate + NADH + H+ (R01061, EC 1.2.1.12). Catalysed by glyceraldehyde 3-phosphate dehydrogenase (phosphorylating): gap (R4B61_06905).
  D-Ribose 5-phosphate <=> D-Ribulose 5-phosphate (R01056, EC 5.3.1.6). Catalysed by ribose 5-phosphate isomerase A: rpiA (R4B61_07360).
  Indole <=> L-Tryptophan. L-Serine + Indole <=> L-Tryptophan + H2O (R00674, EC 4.2.1.20). Catalysed by tryptophan synthase alpha chain: trpA.
  2,3,4,5-Tetrahydrodipicolinate <=> N-Acetyl-L-2-amino-6-oxopimelate. 2,3,4,5-Tetrahydrodipicolinate + Acetyl-CoA + H2O <=> N-Acetyl-L-2-amino-6-oxopimelate + CoA (R04364, EC 2.3.1.89). Catalysed by tetrahydrodipicolinate N-acetyltransferase: dapD (R4B61_02005).
  L-Arginine <=> L-Citrulline. L-Arginine + H2O <=> L-Citrulline + Ammonia (R00552, EC 3.5.3.6). Catalysed by arginine deiminase: arcA (R4B61_01315).
  beta-D-Glucose 6-phosphate <=> D-Glucono-1,5-lactone 6-phosphate. beta-D-Glucose 6-phosphate + NADP+ <=> D-Glucono-1,5-lactone 6-phosphate + NADPH + H+ (R02736, EC 1.1.1.363, 1.1.1.49). Catalysed by glucose-6-phosphate 1-dehydrogenase: zwf (R4B61_01960).
  6-Phospho-D-gluconate <=> D-Ribulose 5-phosphate. 6-Phospho-D-gluconate + NADP+ <=> D-Ribulose 5-phosphate + CO2 + NADPH + H+ (R01528, EC 1.1.1.44). Catalysed by 6-phosphogluconate dehydrogenase: gndA (R4B61_01965).
  6-Phospho-D-gluconate <=> D-Ribulose 5-phosphate. 6-Phospho-D-gluconate + NAD+ <=> D-Ribulose 5-phosphate + CO2 + NADH + H+ (R10221, EC 1.1.1.343). Catalysed by 6-phosphogluconate dehydrogenase: gndA.
  beta-D-Glucose 6-phosphate <=> D-Glucono-1,5-lactone 6-phosphate. beta-D-Glucose 6-phosphate + NAD+ <=> D-Glucono-1,5-lactone 6-phosphate + NADH + H+ (R10907, EC 1.1.1.363). Catalysed by glucose-6-phosphate 1-dehydrogenase: zwf.
  D-Gluconic acid <=> 6-Phospho-D-gluconate. ATP + D-Gluconic acid <=> ADP + 6-Phospho-D-gluconate (R01737, EC 2.7.1.12). Catalysed by gluconokinase: gntK (R4B61_04035).
  IMP <=> 1-(5'-Phosphoribosyl)-5-formamido-4-imidazolecarboxamide. IMP + H2O <=> 1-(5'-Phosphoribosyl)-5-formamido-4-imidazolecarboxamide (R01127, EC 3.5.4.10). Catalysed by phosphoribosylaminoimidazolecarboxamide formyltransferase / IMP cyclohydrolase: purH (R4B61_07220).
  IMP <=> Xanthosine 5'-phosphate. IMP + NAD+ + H2O <=> Xanthosine 5'-phosphate + NADH + H+ (R01130, EC 1.1.1.205). Catalysed by IMP dehydrogenase: R4B61_02815.
  Xanthosine 5'-phosphate <=> Xanthine. Xanthosine 5'-phosphate + Diphosphate <=> Xanthine + 5-Phospho-alpha-D-ribose 1-diphosphate (R02142, EC 2.4.2.8). Catalysed by hypoxanthine phosphoribosyltransferase: hpt (R4B61_00050).
  L-Asparagine <=> L-Aspartate. ATP + L-Aspartate + L-Glutamine + H2O <=> AMP + Diphosphate + L-Asparagine + L-Glutamate (R00578, EC 6.3.5.4). Catalysed by asparagine synthase (glutamine-hydrolysing): asnB (R4B61_03460).
  (S)-Lactate <=> Pyruvate. (S)-Lactate + NAD+ <=> Pyruvate + NADH + H+ (R00703, EC 1.1.1.27). Catalysed by L-lactate dehydrogenase: R4B61_03670.
  Ethanol <=> Acetaldehyde. Ethanol + NAD+ <=> Acetaldehyde + NADH + H+ (R00754, EC 1.1.1.1). Catalysed by acetaldehyde dehydrogenase / alcohol dehydrogenase: adhE (R4B61_01345); alcohol dehydrogenase, propanol-preferring: adhP (R4B61_03080).
  5-Phosphoribosylamine <=> 5-Phospho-alpha-D-ribose 1-diphosphate. 5-Phosphoribosylamine + Diphosphate + L-Glutamate <=> L-Glutamine + 5-Phospho-alpha-D-ribose 1-diphosphate + H2O (R01072, EC 2.4.2.14). Catalysed by amidophosphoribosyltransferase: purF (R4B61_07235).
  (R,R)-Butane-2,3-diol <=> (R)-Acetoin. (R,R)-Butane-2,3-diol + NAD+ <=> (R)-Acetoin + NADH + H+ (R02946, EC 1.1.1.4). Catalysed by meso-butanediol dehydrogenase / (S,S)-butanediol dehydrogenase / diacetyl reductase: R4B61_06645.
  (S,S)-Butane-2,3-diol <=> (S)-Acetoin. (S,S)-Butane-2,3-diol + NAD+ <=> (S)-Acetoin + NADH + H+ (R03707, EC 1.1.1.76). Catalysed by meso-butanediol dehydrogenase / (S,S)-butanediol dehydrogenase / diacetyl reductase: R4B61_06645.
  5-Phosphoribosylamine <=> 5'-Phosphoribosylglycinamide. ATP + 5-Phosphoribosylamine + Glycine <=> ADP + Orthophosphate + 5'-Phosphoribosylglycinamide (R04144, EC 6.3.4.13). Catalysed by phosphoribosylamine---glycine ligase: purD (R4B61_07215).
  5'-Phosphoribosylglycinamide <=> 5'-Phosphoribosyl-N-formylglycinamide. 10-Formyltetrahydrofolate + 5'-Phosphoribosylglycinamide <=> Tetrahydrofolate + 5'-Phosphoribosyl-N-formylglycinamide (R04325, EC 2.1.2.2). Catalysed by phosphoribosylglycinamide formyltransferase 1: purN (R4B61_07225).
  5'-Phosphoribosyl-N-formylglycinamide <=> 2-(Formamido)-N1-(5'-phosphoribosyl)acetamidine. ATP + 5'-Phosphoribosyl-N-formylglycinamide + L-Glutamine + H2O <=> ADP + Orthophosphate + 2-(Formamido)-N1-(5'-phosphoribosyl)acetamidine + L-Glutamate (R04463, EC 6.3.5.3). Catalysed by phosphoribosylformylglycinamidine synthase subunit PurS: purS (R4B61_07250); phosphoribosylformylglycinamidine synthase subunit PurQ / glutaminase: purQ; phosphoribosylformylglycinamidine synthase subunit PurL: purL (R4B61_07240).
  2-(Formamido)-N1-(5'-phosphoribosyl)acetamidine <=> Aminoimidazole ribotide. ATP + 2-(Formamido)-N1-(5'-phosphoribosyl)acetamidine <=> ADP + Orthophosphate + Aminoimidazole ribotide (R04208, EC 6.3.3.1). Catalysed by phosphoribosylformylglycinamidine cyclo-ligase: purM (R4B61_07230).
  5-Carboxyamino-1-(5-phospho-D-ribosyl)imidazole <=> 1-(5-Phospho-D-ribosyl)-5-amino-4-imidazolecarboxylate (R07405, EC 5.4.99.18). Catalysed by 5-(carboxyamino)imidazole ribonucleotide mutase: purE (R4B61_07265).
  1-(5'-Phosphoribosyl)-5-amino-4-(N-succinocarboxamide)-imidazole <=> 1-(5'-Phosphoribosyl)-5-amino-4-imidazolecarboxamide. 1-(5'-Phosphoribosyl)-5-amino-4-(N-succinocarboxamide)-imidazole <=> Fumarate + 1-(5'-Phosphoribosyl)-5-amino-4-imidazolecarboxamide (R04559, EC 4.3.2.2). Catalysed by adenylosuccinate lyase: purB (R4B61_03120).
  1-(5'-Phosphoribosyl)-5-amino-4-imidazolecarboxamide <=> 1-(5'-Phosphoribosyl)-5-formamido-4-imidazolecarboxamide. 10-Formyltetrahydrofolate + 1-(5'-Phosphoribosyl)-5-amino-4-imidazolecarboxamide <=> Tetrahydrofolate + 1-(5'-Phosphoribosyl)-5-formamido-4-imidazolecarboxamide (R04560, EC 2.1.2.3). Catalysed by phosphoribosylaminoimidazolecarboxamide formyltransferase / IMP cyclohydrolase: purH.
  meso-2,3-Butanediol <=> (R)-Acetoin. meso-2,3-Butanediol + NAD+ <=> (R)-Acetoin + NADH + H+ (R10505, EC 1.1.1.-). Catalysed by meso-butanediol dehydrogenase / (S,S)-butanediol dehydrogenase / diacetyl reductase: R4B61_06645.
  UDP-glucose <=> D-Glucose 1-phosphate. UTP + D-Glucose 1-phosphate <=> Diphosphate + UDP-glucose (R00289, EC 2.7.7.9). Catalysed by UTP--glucose-1-phosphate uridylyltransferase: galU (R4B61_06990).
  Sucrose <=> D-Fructose. Sucrose + H2O <=> D-Fructose + D-Glucose (R00801, EC 3.2.1.20). Catalysed by alpha-glucosidase: R4B61_06605.

Other genes on the map
  plsX (R4B61_05540): phosphate acyltransferase [K03621; EC 2.3.1.274]

Modules complete in this genome
  Tryptophan biosynthesis, chorismate => tryptophan (M00023)
  Leucine biosynthesis, 2-oxoisovalerate => 2-oxoisocaproate (M00432)
